C_acetobutylicum (DriesClose/Validation-PaRMMoSaHN): beta-alanine biosynthesis I
Organism: an organism or community that the file does not name
3 reactions and 2 genes.

reaction | equation | compartment | EC | gene rule | PMID
Tryptamine:oxygen oxidoreductase(deaminating)(flavin-containing) | H2O + O2 + Tryptamine → H2O2 + NH3 + Indoleacetaldehyde | cytosol | 1.4.3.4, 1.4.3.9 | BCPNCO_18240 | -
p-cumic alcohol:NAD+ oxidoreductase | H2O + NAD + Betaine aldehyde → 2 H+ + NADH + BET | cytosol | 1.2.1.8 | BCPNCO_18690 | -
p-Cumic alcohol:NADP+ oxidoreductase | H2O + NADP + Betaine aldehyde ⇌ 2 H+ + NADPH + BET | cytosol | 1.2.1.8 | BCPNCO_18690 | -